One subsystem of Generic genome-scale metabolic model of Homo sapiens (QuantitativeBiology/ai-hackathon-humangem), a genome-scale metabolic model of Homo sapiens: 4018 reactions and 538 genes (part 6 of 24).

- citrulline [mitochondria] + H+ [inner mitochondria] + histidine [cytosol] => citrulline [cytosol] + H+ [mitochondria] + histidine [mitochondria]. transport of citrulline and histidine (cytosol to mitochondria), encoded by SLC25A2. PMID 14598172. MetaNetX MNXR106291. Closed in the default model.
- citrulline [cytosol] + H+ [inner mitochondria] + histidine [mitochondria] => citrulline [mitochondria] + H+ [mitochondria] + histidine [cytosol]. transport of citrulline and histidine (cytosol to mitochondria), encoded by SLC25A2. PMID 14598172. MetaNetX MNXR106288. Closed in the default model.
- citrulline [mitochondria] + H+ [inner mitochondria] + ornithine [cytosol] => citrulline [cytosol] + H+ [mitochondria] + ornithine [mitochondria]. transport of citrulline and ornithine (cytosol to mitochondria), encoded by SLC25A15 or SLC25A2. PMID 14598172.
- citrulline [cytosol] + H+ [cytosol] + ornithine [mitochondria] => citrulline [mitochondria] + H+ [mitochondria] + ornithine [cytosol]. transport of citrulline and ornithine (cytosol to mitochondria), encoded by SLC25A15 or SLC25A2. PMID 14598172.
- citrulline [mitochondria] + H+ [inner mitochondria] => citrulline [cytosol] + H+ [mitochondria]. transport of citrulline (cytosol to mitochondria), encoded by SLC25A15 or SLC25A2. PMID 14598172, 8132483. MetaNetX MNXR96735.
- citrulline [cytosol] <=> citrulline [Golgi apparatus]. transport of citrulline (cytosol to Golgi apparatus), no gene assigned.
- Na+ [extracellular] + ornithine [cytosol] + tryptophan [extracellular] => Na+ [cytosol] + ornithine [extracellular] + tryptophan [cytosol]. transport of ornithine and tryptophan (cytosol to extracellular), encoded by SLC7A6. PMID 14770309, 14770310. MetaNetX MNXR105850.
- ornithine [extracellular] + tryptophan [cytosol] => ornithine [cytosol] + tryptophan [extracellular]. transport of ornithine and tryptophan (cytosol to extracellular), encoded by SLC7A9 and SLC7A6 and SLC3A1. PMID 14770309, 14770310. MetaNetX MNXR105939. Closed in the default model.
- Na+ [extracellular] + ornithine [cytosol] + phenylalanine [extracellular] => Na+ [cytosol] + ornithine [extracellular] + phenylalanine [cytosol]. transport of ornithine and phenylalanine (cytosol to extracellular), encoded by SLC7A6. PMID 14770309, 14770310. MetaNetX MNXR105855.
- ornithine [extracellular] + tyrosine [cytosol] => ornithine [cytosol] + tyrosine [extracellular]. transport of ornithine and tyrosine (cytosol to extracellular), encoded by SLC7A9 and SLC7A6 and SLC3A1. PMID 14770309, 14770310. MetaNetX MNXR105941. Closed in the default model.
- Na+ [extracellular] + ornithine [cytosol] + tyrosine [extracellular] => Na+ [cytosol] + ornithine [extracellular] + tyrosine [cytosol]. transport of ornithine and tyrosine (cytosol to extracellular), encoded by SLC7A6. PMID 14770309, 14770310. MetaNetX MNXR105860.
- ornithine [extracellular] + proline [cytosol] => ornithine [cytosol] + proline [extracellular]. transport of ornithine and proline (cytosol to extracellular), encoded by SLC7A9 and SLC7A6 and SLC3A1. PMID 14770309, 14770310. MetaNetX MNXR105943. Closed in the default model.
- cysteine [extracellular] + Na+ [extracellular] + ornithine [cytosol] => cysteine [cytosol] + Na+ [cytosol] + ornithine [extracellular]. transport of cysteine and ornithine (cytosol to extracellular), encoded by SLC7A6. PMID 14770309, 14770310. MetaNetX MNXR105865.
- asparagine [cytosol] + ornithine [extracellular] => asparagine [extracellular] + ornithine [cytosol]. transport of asparagine and ornithine (cytosol to extracellular), encoded by SLC7A9 and SLC7A6 and SLC3A1. PMID 14770309, 14770310. MetaNetX MNXR105944. Closed in the default model.
- leucine [extracellular] + Na+ [extracellular] + ornithine [cytosol] => leucine [cytosol] + Na+ [cytosol] + ornithine [extracellular]. transport of leucine and ornithine (cytosol to extracellular), encoded by SLC7A6. PMID 14770309, 14770310. Rhea 74963; MetaNetX MNXR105870.
- leucine [cytosol] + 3-Methylhistidine [extracellular] <=> leucine [extracellular] + 3-Methylhistidine [cytosol]. Transport of Methyl-Histidine by System L Transport (Lat1) (EC 3.1.1.4), no gene assigned. PMID 2506342.
- chloride [extracellular] + leucine [extracellular] + 2 Na+ [extracellular] => chloride [cytosol] + leucine [cytosol] + 2 Na+ [cytosol]. transport of chloride and leucine (cytosol to extracellular), encoded by SLC6A14.
- 3-O-methyldopa [extracellular] + leucine [cytosol] <=> 3-O-methyldopa [cytosol] + leucine [extracellular]. Transport of 3-O-Methyldopa, no gene assigned. PMID 2095572. MetaNetX MNXR155152.
- 3-O-methyldopa [cytosol] => 3-O-methyldopa [mitochondria]. Transport of 3-Methoxy-Tyrosine into Mitochondrial, no gene assigned. MetaNetX MNXR155153.
- chloride [extracellular] + leucine [extracellular] + Na+ [extracellular] => chloride [cytosol] + leucine [cytosol] + Na+ [cytosol]. Leucine Transport by B0At3, encoded by CLTRN and SLC6A18. Closed in the default model.
- Na+ [cytosol] + 3-Methylhistidine [cytosol] <=> Na+ [extracellular] + 3-Methylhistidine [extracellular]. Transport of Methyl-Histidine by System N Transport (EC 3.1.1.4), no gene assigned. PMID 2506342.
- phenylalanine [cytosol] + 3-Methylhistidine [extracellular] <=> phenylalanine [extracellular] + 3-Methylhistidine [cytosol]. Transport of Methyl-Histidine by System L Transport (Lat2) (EC 3.1.1.4), no gene assigned. PMID 2506342.
- Na+ [extracellular] + phenylalanine [extracellular] + threonine [cytosol] => Na+ [cytosol] + phenylalanine [cytosol] + threonine [extracellular]. transport of phenylalanine and threonine (cytosol to extracellular), no gene assigned. PMID 14770309, 14770310. MetaNetX MNXR105701.
- threonine [extracellular] => threonine [cytosol]. transport of threonine (cytosol to extracellular), encoded by (SLC7A8 and SLC3A2) or SLC7A5 or SLC36A1 or SLC7A10 or SLC43A1 or SLC7A7 or SLC7A3. PMID 12930836, 16288981, 911815, 10049700, 10574970, 11389679, 11557028, 11564694, 12824232, 14574404. Rhea 35019; MetaNetX MNXR104852.
- threonine [cytosol] => threonine [mitochondria]. transport of threonine (cytosol to mitochondria), no gene assigned. PMID 911815, 12930836, 16288981. Rhea 35019; MetaNetX MNXR104852.
- serine [cytosol] + threonine [extracellular] <=> serine [extracellular] + threonine [cytosol]. transport of serine and threonine (cytosol to extracellular), encoded by SLC7A5. PMID 14770309, 14770310. MetaNetX MNXR105548.
- serine [cytosol] + tryptophan [extracellular] <=> serine [extracellular] + tryptophan [cytosol]. transport of serine and tryptophan (cytosol to extracellular), encoded by SLC7A5. PMID 14770309, 14770310. MetaNetX MNXR105540.
- serine [cytosol] + valine [extracellular] <=> serine [extracellular] + valine [cytosol]. transport of serine and valine (cytosol to extracellular), encoded by SLC7A5. PMID 14770309, 14770310. MetaNetX MNXR105547.
- Na+ [extracellular] + serine [extracellular] + tryptophan [cytosol] => Na+ [cytosol] + serine [cytosol] + tryptophan [extracellular]. transport of serine and tryptophan (cytosol to extracellular), encoded by SLC7A6 or SLC7A5. PMID 14770309, 14770310. MetaNetX MNXR105651.
- Na+ [extracellular] + serine [cytosol] + tryptophan [extracellular] => Na+ [cytosol] + serine [extracellular] + tryptophan [cytosol]. transport of serine and tryptophan (cytosol to extracellular), encoded by SLC7A5. PMID 14770309, 14770310. MetaNetX MNXR105677.
- Na+ [extracellular] + serine [extracellular] + tyrosine [cytosol] => Na+ [cytosol] + serine [cytosol] + tyrosine [extracellular]. transport of serine and tyrosine (cytosol to extracellular), encoded by SLC7A5. PMID 14770309, 14770310. MetaNetX MNXR105653.
- Na+ [extracellular] + serine [cytosol] + tyrosine [extracellular] => Na+ [cytosol] + serine [extracellular] + tyrosine [cytosol]. transport of serine and tyrosine (cytosol to extracellular), encoded by SLC7A6. PMID 14770309, 14770310. MetaNetX MNXR105707.
- Na+ [extracellular] + serine [extracellular] + valine [cytosol] => Na+ [cytosol] + serine [cytosol] + valine [extracellular]. transport of serine and valine (cytosol to extracellular), encoded by SLC7A5. PMID 14770309, 14770310. MetaNetX MNXR105656.
- Na+ [extracellular] + serine [cytosol] + threonine [extracellular] => Na+ [cytosol] + serine [extracellular] + threonine [cytosol]. transport of serine and threonine (cytosol to extracellular), encoded by SLC7A6 or SLC1A5 or SLC1A4. PMID 14770309, 14770310. MetaNetX MNXR104847.
- Na+ [extracellular] + serine [extracellular] + threonine [cytosol] => Na+ [cytosol] + serine [cytosol] + threonine [extracellular]. transport of serine and threonine (cytosol to extracellular), encoded by SLC1A5 or SLC1A4. PMID 14770309, 14770310. MetaNetX MNXR104349.
- cystine [extracellular] + serine [cytosol] => cystine [cytosol] + serine [extracellular]. transport of cystine and serine (cytosol to extracellular), encoded by SLC7A9 and SLC7A6 and SLC3A1. Closed in the default model.
- H+ [extracellular] + serine [extracellular] => H+ [cytosol] + serine [cytosol]. transport of serine (cytosol to extracellular), encoded by SLC36A1 or SLC36A3 or SLC36A2. PMID 12748860. MetaNetX MNXR104352.
- Na+ [extracellular] + serine [extracellular] => Na+ [cytosol] + serine [cytosol]. transport of serine (cytosol to extracellular), encoded by SLC6A15 or SLC38A1 or SLC38A2 or SLC38A4 or SLC6A19. PMID 12845534, 10823827, 11452978, 15632147. Rhea 29575; MetaNetX MNXR104346.
- H+ [cytosol] + Na+ [extracellular] + serine [extracellular] => H+ [extracellular] + Na+ [cytosol] + serine [cytosol]. transport of serine (cytosol to extracellular), encoded by SLC38A5 or SLC38A1 or SLC38A2 or SLC38A4. PMID 12845534. MetaNetX MNXR104346.
- H+ [cytosol] + 2 Na+ [extracellular] + serine [extracellular] => H+ [extracellular] + 2 Na+ [cytosol] + serine [cytosol]. transport of serine (cytosol to extracellular), encoded by SLC38A5. MetaNetX MNXR104353.
- chloride [extracellular] + 2 Na+ [extracellular] + serine [extracellular] => chloride [cytosol] + 2 Na+ [cytosol] + serine [cytosol]. transport of chloride and serine (cytosol to extracellular), encoded by SLC6A14.
- chloride [extracellular] + Na+ [extracellular] + serine [extracellular] => chloride [cytosol] + Na+ [cytosol] + serine [cytosol]. Serine Transport by B0At3, encoded by CLTRN and SLC6A18. Closed in the default model.
- Na+ [extracellular] + threonine [extracellular] => Na+ [cytosol] + threonine [cytosol]. transport of threonine (cytosol to extracellular), encoded by SLC6A15 or SLC38A1 or SLC38A2 or SLC38A4. PMID 12845534, 10823827, 11452978, 15632147. Rhea 69999; MetaNetX MNXR104842.
- threonine [cytosol] + tryptophan [extracellular] <=> threonine [extracellular] + tryptophan [cytosol]. transport of threonine and tryptophan (cytosol to extracellular), encoded by SLC7A5. PMID 14770309, 14770310. MetaNetX MNXR105568.
- threonine [cytosol] + tyrosine [extracellular] <=> threonine [extracellular] + tyrosine [cytosol]. transport of threonine and tyrosine (cytosol to extracellular), encoded by SLC7A5. PMID 14770309, 14770310. MetaNetX MNXR105578.
- threonine [cytosol] + valine [extracellular] <=> threonine [extracellular] + valine [cytosol]. transport of threonine and valine (cytosol to extracellular), encoded by SLC7A5. PMID 14770309, 14770310. MetaNetX MNXR105601.
- Na+ [extracellular] + threonine [extracellular] + tryptophan [cytosol] => Na+ [cytosol] + threonine [cytosol] + tryptophan [extracellular]. transport of threonine and tryptophan (cytosol to extracellular), no gene assigned. PMID 14770309, 14770310. MetaNetX MNXR105786.
- methionine [extracellular] + Na+ [extracellular] + threonine [cytosol] => methionine [cytosol] + Na+ [cytosol] + threonine [extracellular]. transport of methionine and threonine (cytosol to extracellular), encoded by SLC7A5. PMID 14770309, 14770310. MetaNetX MNXR105671.
- Na+ [extracellular] + proline [cytosol] + threonine [extracellular] => Na+ [cytosol] + proline [extracellular] + threonine [cytosol]. transport of proline and threonine (cytosol to extracellular), no gene assigned. PMID 14770309, 14770310. MetaNetX MNXR105790.
- lysine [cytosol] + Na+ [extracellular] + proline [extracellular] => lysine [extracellular] + Na+ [cytosol] + proline [cytosol]. transport of lysine and proline (cytosol to extracellular), encoded by SLC7A6. PMID 14770309, 14770310. MetaNetX MNXR105873.
- lysine [extracellular] + proline [cytosol] => lysine [cytosol] + proline [extracellular]. transport of lysine and proline (cytosol to extracellular), encoded by SLC7A9 and SLC7A6 and SLC3A1. PMID 14770309, 14770310. MetaNetX MNXR105913. Closed in the default model.
- lysine [cytosol] + Na+ [extracellular] + valine [extracellular] => lysine [extracellular] + Na+ [cytosol] + valine [cytosol]. transport of lysine and valine (cytosol to extracellular), encoded by SLC7A6. PMID 14770309, 14770310. MetaNetX MNXR105883.
- lysine [extracellular] + valine [cytosol] => lysine [cytosol] + valine [extracellular]. transport of lysine and valine (cytosol to extracellular), encoded by SLC7A9 and SLC7A6 and SLC3A1. PMID 14770309, 14770310. MetaNetX MNXR105915. Closed in the default model.
- lysine [cytosol] + Na+ [extracellular] + threonine [extracellular] => lysine [extracellular] + Na+ [cytosol] + threonine [cytosol]. transport of lysine and threonine (cytosol to extracellular), encoded by SLC7A6. PMID 14770309, 14770310. MetaNetX MNXR105888.
- lysine [extracellular] + threonine [cytosol] => lysine [cytosol] + threonine [extracellular]. transport of lysine and threonine (cytosol to extracellular), encoded by SLC7A9 and SLC7A6 and SLC3A1. PMID 14770309, 14770310. MetaNetX MNXR105916. Closed in the default model.
- H+ [inner mitochondria] + lysine [cytosol] + ornithine [mitochondria] => H+ [mitochondria] + lysine [mitochondria] + ornithine [cytosol]. transport of lysine and ornithine (cytosol to mitochondria), encoded by SLC25A15 or SLC25A2. PMID 14598172. MetaNetX MNXR106282.
- H+ [inner mitochondria] + lysine [mitochondria] + ornithine [cytosol] => H+ [mitochondria] + lysine [cytosol] + ornithine [mitochondria]. transport of lysine and ornithine (cytosol to mitochondria), encoded by SLC25A15 or SLC25A2. PMID 14598172. MetaNetX MNXR106276.
- H+ [inner mitochondria] + histidine [mitochondria] + lysine [cytosol] => H+ [mitochondria] + histidine [cytosol] + lysine [mitochondria]. transport of histidine and lysine (cytosol to mitochondria), encoded by SLC25A2. PMID 14598172. MetaNetX MNXR106285. Closed in the default model.
- H+ [cytosol] + histidine [cytosol] + lysine [mitochondria] => H+ [mitochondria] + histidine [mitochondria] + lysine [cytosol]. transport of histidine and lysine (cytosol to mitochondria), encoded by SLC25A2. PMID 14598172. MetaNetX MNXR106277. Closed in the default model.
- H+ [inner mitochondria] + histidine [mitochondria] + ornithine [cytosol] => H+ [mitochondria] + histidine [cytosol] + ornithine [mitochondria]. transport of histidine and ornithine (cytosol to mitochondria), encoded by SLC25A2. PMID 14598172. MetaNetX MNXR106287. Closed in the default model.
- H+ [cytosol] + histidine [cytosol] + ornithine [mitochondria] => H+ [mitochondria] + histidine [mitochondria] + ornithine [cytosol]. transport of histidine and ornithine (cytosol to mitochondria), encoded by SLC25A15 or SLC25A2. PMID 14598172. MetaNetX MNXR106284.
- H+ [inner mitochondria] + histidine [mitochondria] => H+ [mitochondria] + histidine [cytosol]. transport of histidine (cytosol to mitochondria), encoded by SLC25A2. PMID 14598172, 8132483. MetaNetX MNXR100647. Closed in the default model.
- H+ [inner mitochondria] + histidine [cytosol] => H+ [mitochondria] + histidine [mitochondria]. transport of histidine (cytosol to mitochondria), encoded by SLC25A2. Closed in the default model.
- Na+ [extracellular] + ornithine [cytosol] + proline [extracellular] => Na+ [cytosol] + ornithine [extracellular] + proline [cytosol]. transport of ornithine and proline (cytosol to extracellular), encoded by SLC7A6. PMID 14770309, 14770310. MetaNetX MNXR105875.
- ornithine [extracellular] + valine [cytosol] => ornithine [cytosol] + valine [extracellular]. transport of ornithine and valine (cytosol to extracellular), encoded by SLC7A9 and SLC7A6 and SLC3A1. PMID 14770309, 14770310. MetaNetX MNXR105945. Closed in the default model.
- Na+ [extracellular] + ornithine [cytosol] + valine [extracellular] => Na+ [cytosol] + ornithine [extracellular] + valine [cytosol]. transport of ornithine and valine (cytosol to extracellular), encoded by SLC7A6. PMID 14770309, 14770310. MetaNetX MNXR105885.
- ornithine [extracellular] + threonine [cytosol] => ornithine [cytosol] + threonine [extracellular]. transport of ornithine and threonine (cytosol to extracellular), encoded by SLC7A9 and SLC7A6 and SLC3A1. PMID 14770309, 14770310. MetaNetX MNXR105946. Closed in the default model.
- Na+ [extracellular] + ornithine [cytosol] + threonine [extracellular] => Na+ [cytosol] + ornithine [extracellular] + threonine [cytosol]. transport of ornithine and threonine (cytosol to extracellular), encoded by SLC7A6. PMID 14770309, 14770310. MetaNetX MNXR105890.
- homoserine [cytosol] + ornithine [extracellular] => homoserine [extracellular] + ornithine [cytosol]. transport of homoserine and ornithine (cytosol to extracellular), encoded by SLC7A9 and SLC7A6 and SLC3A1. PMID 14770309, 14770310. MetaNetX MNXR105947. Closed in the default model.
- isoleucine [cytosol] + ornithine [extracellular] => isoleucine [extracellular] + ornithine [cytosol]. transport of isoleucine and ornithine (cytosol to extracellular), encoded by SLC7A9 and SLC7A6 and SLC3A1. PMID 14770309, 14770310. MetaNetX MNXR105948. Closed in the default model.
- chloride [extracellular] + isoleucine [extracellular] + 2 Na+ [extracellular] => chloride [cytosol] + isoleucine [cytosol] + 2 Na+ [cytosol]. transport of chloride and isoleucine (cytosol to extracellular), encoded by SLC6A14.
- isoleucine [cytosol] + lysine [extracellular] => isoleucine [extracellular] + lysine [cytosol]. transport of isoleucine and lysine (cytosol to extracellular), encoded by SLC7A9 and SLC7A6 and SLC3A1. PMID 14770309, 14770310. MetaNetX MNXR105918. Closed in the default model.
- chloride [extracellular] + isoleucine [extracellular] + Na+ [extracellular] => chloride [cytosol] + isoleucine [cytosol] + Na+ [cytosol]. Iso-Leucine Transport by B0At3, encoded by CLTRN and SLC6A18. Closed in the default model.
- citrulline [extracellular] + isoleucine [cytosol] => citrulline [cytosol] + isoleucine [extracellular]. transport of citrulline and isoleucine (cytosol to extracellular), encoded by SLC7A9 and SLC7A6 and SLC3A1. PMID 14770309, 14770310. MetaNetX MNXR105980. Closed in the default model.
- lysine [cytosol] => lysine [peroxisome]. transport of lysine (cytosol to peroxisome), encoded by PXMP2. PMID 19352492. Rhea 70935; MetaNetX MNXR188333. PXMP2 forms a non-selective pore in the peroxisomal membrane; Pxmp2-/- mice keep part of this permeability (PMID:19352492)
- lysine [cytosol] <=> lysine [nucleus]. transport of lysine (cytosol to nucleus), no gene assigned. Rhea 70935; MetaNetX MNXR188333.
- Na+ [extracellular] + threonine [cytosol] + tryptophan [extracellular] => Na+ [cytosol] + threonine [extracellular] + tryptophan [cytosol]. transport of threonine and tryptophan (cytosol to extracellular), encoded by SLC7A5. PMID 14770309, 14770310. MetaNetX MNXR105686.
- homoserine [cytosol] + Na+ [extracellular] + threonine [extracellular] => homoserine [extracellular] + Na+ [cytosol] + threonine [cytosol]. transport of homoserine and threonine (cytosol to extracellular), no gene assigned. PMID 14770309, 14770310. MetaNetX MNXR105792.
- Na+ [extracellular] + threonine [cytosol] + tyrosine [extracellular] => Na+ [cytosol] + threonine [extracellular] + tyrosine [cytosol]. transport of threonine and tyrosine (cytosol to extracellular), no gene assigned. PMID 14770309, 14770310. MetaNetX MNXR105716.
- chloride [extracellular] + 2 Na+ [extracellular] + threonine [extracellular] => chloride [cytosol] + 2 Na+ [cytosol] + threonine [cytosol]. Transport of L-Threonine by Atb0 Transporter, encoded by SLC6A14. PMID 18195088. MetaNetX MNXR104837.
- Na+ [extracellular] + threonine [cytosol] + valine [extracellular] => Na+ [cytosol] + threonine [extracellular] + valine [cytosol]. transport of threonine and valine (cytosol to extracellular), no gene assigned. PMID 14770309, 14770310. MetaNetX MNXR105781.
- valine [cytosol] <=> valine [mitochondria]. Valine Reversible Mitochondrial Transport, no gene assigned. PMID 11004451. Rhea 29703; MetaNetX MNXR105190.
- valine [cytosol] <=> valine [extracellular]. transport of valine (cytosol to extracellular), encoded by (SLC7A8 and SLC3A2) or SLC7A5 or SLC36A1 or SLC43A1 or SLC7A7 or SLC43A2. PMID 12930836, 16288981, 911815, 10049700, 10574970, 11389679, 11557028, 11564694, 12824232, 14574404. Rhea 29703; MetaNetX MNXR105190.
- Na+ [extracellular] + valine [extracellular] => Na+ [cytosol] + valine [cytosol]. transport of valine (cytosol to extracellular), encoded by SLC6A15 or SLC6A19. PMID 12930836, 17322374. Rhea 29267; MetaNetX MNXR105189. Closed in the default model.
- H+ [inner mitochondria] + valine [cytosol] => H+ [mitochondria] + valine [mitochondria]. transport of valine (cytosol to mitochondria), no gene assigned. MetaNetX MNXR105190.
- tryptophan [cytosol] + valine [extracellular] <=> tryptophan [extracellular] + valine [cytosol]. transport of tryptophan and valine (cytosol to extracellular), encoded by SLC7A5. PMID 14770309, 14770310. MetaNetX MNXR105567.
- tryptophan [cytosol] <=> tryptophan [extracellular]. transport of tryptophan (cytosol to extracellular), encoded by (SLC7A8 and SLC3A2) or SLC7A5 or SLC16A10 or SLC36A1 or SLC43A1 or SLC7A7 or SLC43A2. PMID 12930836, 16288981, 911815, 10049700, 10574970, 11389679, 11557028, 11564694, 12824232, 14574404. Rhea 70947; MetaNetX MNXR146605.
- Na+ [extracellular] + tryptophan [extracellular] => Na+ [cytosol] + tryptophan [cytosol]. transport of tryptophan (cytosol to extracellular), encoded by SLC6A19. Rhea 68252; MetaNetX MNXR104951. Closed in the default model.
- tryptophan [cytosol] + tyrosine [extracellular] <=> tryptophan [extracellular] + tyrosine [cytosol]. transport of tryptophan and tyrosine (cytosol to extracellular), encoded by SLC7A5. PMID 14770309, 14770310. MetaNetX MNXR105562.
- Na+ [extracellular] + tryptophan [extracellular] + tyrosine [cytosol] => Na+ [cytosol] + tryptophan [cytosol] + tyrosine [extracellular]. transport of tryptophan and tyrosine (cytosol to extracellular), encoded by SLC7A5. PMID 14770309, 14770310. MetaNetX MNXR105680.
- Na+ [extracellular] + tryptophan [cytosol] + tyrosine [extracellular] => Na+ [cytosol] + tryptophan [extracellular] + tyrosine [cytosol]. transport of tryptophan and tyrosine (cytosol to extracellular), no gene assigned. PMID 14770309, 14770310. MetaNetX MNXR105709.
- Na+ [extracellular] + tryptophan [extracellular] + valine [cytosol] => Na+ [cytosol] + tryptophan [cytosol] + valine [extracellular]. transport of tryptophan and valine (cytosol to extracellular), encoded by SLC7A5. PMID 14770309, 14770310. MetaNetX MNXR105685.
- Na+ [extracellular] + tryptophan [cytosol] + valine [extracellular] => Na+ [cytosol] + tryptophan [extracellular] + valine [cytosol]. transport of tryptophan and valine (cytosol to extracellular), no gene assigned. PMID 14770309, 14770310. MetaNetX MNXR105774.
- chloride [extracellular] + 2 Na+ [extracellular] + tryptophan [extracellular] => chloride [cytosol] + 2 Na+ [cytosol] + tryptophan [cytosol]. Transport of L-Tryptophan by Atb0 Transporter, encoded by SLC6A14. PMID 18195088. MetaNetX MNXR104942.
- 3-hydroxy-L-kynurenine [extracellular] + tryptophan [cytosol] <=> 3-hydroxy-L-kynurenine [cytosol] + tryptophan [extracellular]. Transport of 3-Hydroxy-L-Kynurenine, encoded by SLC7A5. Rhea 71187; MetaNetX MNXR158233.
- chloride [extracellular] + Na+ [extracellular] + tryptophan [extracellular] => chloride [cytosol] + Na+ [cytosol] + tryptophan [cytosol]. Tyrptophan Transport by B0At3, encoded by CLTRN and SLC6A18. Closed in the default model.
- tyrosine [cytosol] + valine [extracellular] <=> tyrosine [extracellular] + valine [cytosol]. transport of tyrosine and valine (cytosol to extracellular), encoded by SLC7A5. PMID 14770309, 14770310. MetaNetX MNXR105577.
- Na+ [extracellular] + tyrosine [extracellular] + valine [cytosol] => Na+ [cytosol] + tyrosine [cytosol] + valine [extracellular]. transport of tyrosine and valine (cytosol to extracellular), no gene assigned. PMID 14770309, 14770310. MetaNetX MNXR105715.
- homoserine [cytosol] + Na+ [extracellular] + valine [extracellular] => homoserine [extracellular] + Na+ [cytosol] + valine [cytosol]. transport of homoserine and valine (cytosol to extracellular), no gene assigned. PMID 14770309, 14770310. MetaNetX MNXR105782.
- methionine [extracellular] + Na+ [extracellular] + valine [cytosol] => methionine [cytosol] + Na+ [cytosol] + valine [extracellular]. transport of methionine and valine (cytosol to extracellular), encoded by SLC7A5. PMID 14770309, 14770310. MetaNetX MNXR105670.
- chloride [extracellular] + 2 Na+ [extracellular] + valine [extracellular] => chloride [cytosol] + 2 Na+ [cytosol] + valine [cytosol]. transport of chloride and valine (cytosol to extracellular), encoded by SLC6A14.
- chloride [extracellular] + Na+ [extracellular] + valine [extracellular] => chloride [cytosol] + Na+ [cytosol] + valine [cytosol]. Valine Transport by B0At3, encoded by CLTRN and SLC6A18. Closed in the default model.
- chloride [extracellular] + 2 Na+ [extracellular] + tyrosine [extracellular] => chloride [cytosol] + 2 Na+ [cytosol] + tyrosine [cytosol]. Transport of L-Tyrosine by Atb0 Transporter, encoded by SLC6A14. PMID 18195088. MetaNetX MNXR104989.
- chloride [extracellular] + Na+ [extracellular] + tyrosine [extracellular] => chloride [cytosol] + Na+ [cytosol] + tyrosine [cytosol]. Tyrosine Transport by B0At3, encoded by CLTRN and SLC6A18. Closed in the default model.
- citrulline [extracellular] + threonine [cytosol] => citrulline [cytosol] + threonine [extracellular]. transport of citrulline and threonine (cytosol to extracellular), encoded by SLC7A9 and SLC7A6 and SLC3A1. PMID 14770309, 14770310. MetaNetX MNXR105978. Closed in the default model.
- glutamate [extracellular] + Na+ [extracellular] + proline [cytosol] => glutamate [cytosol] + Na+ [cytosol] + proline [extracellular]. Glutamate Intake by System Asct-1 Transporter, no gene assigned. PMID 14502423, 11824937. MetaNetX MNXR100286. ISBN:9780121533502 chapter 10, pages 389-391
- cystine [extracellular] + glutamate [cytosol] => cystine [cytosol] + glutamate [extracellular]. transport of cystine and glutamate (cytosol to extracellular), encoded by SLC7A11 and SLC3A2. PMID 14770309, 14770310. Rhea 70995; MetaNetX MNXR97013.
- glutamate [extracellular] + H+ [extracellular] + K+ [cytosol] + 3 Na+ [extracellular] => glutamate [cytosol] + H+ [cytosol] + K+ [extracellular] + 3 Na+ [cytosol]. transport of glutamate (cytosol to extracellular), encoded by SLC1A3 or SLC1A6 or SLC1A1 or SLC1A2 or SLC1A7. PMID 14530974. MetaNetX MNXR100302.
- glutamate [cytosol] + H+ [cytosol] => glutamate [mitochondria] + H+ [mitochondria]. transport of glutamate (cytosol to mitochondria), encoded by SLC25A22 or SLC25A18. PMID 14598172, 8132483. MetaNetX MNXR100300.
- ATP [cytosol] + glutamate [cytosol] + H2O [cytosol] => ADP [cytosol] + glutamate [extracellular] + H+ [cytosol] + Pi [cytosol]. transport of glutamate (cytosol to extracellular), encoded by SLC17A6 or SLC17A7 or SLC17A8. MetaNetX MNXR100297. Closed in the default model.
- glutamate [extracellular] + Na+ [extracellular] => glutamate [cytosol] + Na+ [cytosol]. transport of glutamate (cytosol to extracellular), encoded by SLC1A3 or SLC1A6 or SLC1A1 or SLC1A2 or SLC1A7. PMID 10823827. MetaNetX MNXR195441.
- glutamate [cytosol] <=> glutamate [endoplasmic reticulum]. transport of glutamate (cytosol to endoplasmic reticulum), no gene assigned. Rhea 66336; MetaNetX MNXR145089.
- glutamate [cytosol] + orotate [extracellular] => glutamate [extracellular] + orotate [cytosol]. Orotate-Glutamate Antiport (EC 3.1.1.31), encoded by SLC22A7. Rhea 72043; MetaNetX MNXR102228. Closed in the default model.
- chloride [extracellular] + glutamate [extracellular] + Na+ [extracellular] => chloride [cytosol] + glutamate [cytosol] + Na+ [cytosol]. Glutamate Transport by B0At3, encoded by CLTRN and SLC6A18. Closed in the default model.
- orotate [cytosol] <=> orotate [extracellular]. transport of orotate (cytosol to extracellular), no gene assigned. PMID 7419607. MetaNetX MNXR102230.
- H+ [extracellular] + orotate [extracellular] => H+ [cytosol] + orotate [cytosol]. Orotate Transporter, no gene assigned. PMID 21749716. MetaNetX MNXR102227.
- H+ [extracellular] + proline [extracellular] => H+ [cytosol] + proline [cytosol]. transport of proline (cytosol to extracellular), encoded by SLC36A1 or SLC36A4 or SLC36A3 or SLC36A2. PMID 12748860. MetaNetX MNXR146138.
- chloride [extracellular] + 2 Na+ [extracellular] + proline [extracellular] => chloride [cytosol] + 2 Na+ [cytosol] + proline [cytosol]. Transport of L-Proline by the Apical Imino Amino Acid Transporters, encoded by CLTRN and SLC6A20. PMID 19657969, 15632147, 18195088, 18400692. MetaNetX MNXR103192. Closed in the default model.
- 2 Na+ [extracellular] + proline [extracellular] => 2 Na+ [cytosol] + proline [cytosol]. transport of proline (cytosol to extracellular), encoded by SLC6A7. MetaNetX MNXR103212. Closed in the default model.
- chloride [extracellular] + Na+ [extracellular] + proline [extracellular] => chloride [cytosol] + Na+ [cytosol] + proline [cytosol]. transport of chloride and proline (cytosol to extracellular), encoded by SLC6A7. Closed in the default model.
- H+ [cytosol] + ornithine [mitochondria] => H+ [mitochondria] + ornithine [cytosol]. transport of ornithine (cytosol to mitochondria), encoded by SLC25A15 or SLC25A2. PMID 14598172, 8132483.
- H+ [cytosol] + lysine [mitochondria] => H+ [mitochondria] + lysine [cytosol]. transport of lysine (cytosol to mitochondria), encoded by SLC25A15 or SLC25A2. PMID 14598172, 8132483. MetaNetX MNXR101267.
- homoserine [cytosol] + lysine [extracellular] => homoserine [extracellular] + lysine [cytosol]. transport of homoserine and lysine (cytosol to extracellular), encoded by SLC7A9 and SLC7A6 and SLC3A1. PMID 14770309, 14770310. MetaNetX MNXR105917. Closed in the default model.
- lysine [extracellular] + Na+ [extracellular] => lysine [cytosol] + Na+ [cytosol]. transport of lysine (cytosol to extracellular), encoded by SLC22A5. MetaNetX MNXR101268.
- chloride [extracellular] + lysine [extracellular] + 2 Na+ [extracellular] => chloride [cytosol] + lysine [cytosol] + 2 Na+ [cytosol]. transport of chloride and lysine (cytosol to extracellular), encoded by SLC6A14.
- chloride [extracellular] + 2 Na+ [extracellular] + phenylalanine [extracellular] => chloride [cytosol] + 2 Na+ [cytosol] + phenylalanine [cytosol]. Transport of L-Phenylalanine by Atb0 Transporter, encoded by SLC6A14. PMID 18195088. MetaNetX MNXR102623.
- arginine [cytosol] + H+ [extracellular] + phenylalanine [extracellular] => arginine [extracellular] + H+ [cytosol] + phenylalanine [cytosol]. Transport of Phenylalanine by Y+Lat1 Or Y+Lat2 with Symport of H, encoded by (SLC7A6 and SLC3A2) or (SLC7A7 and SLC3A2). PMID 11546643, 18195088. MetaNetX MNXR102638.
- chloride [extracellular] + Na+ [extracellular] + phenylalanine [extracellular] => chloride [cytosol] + Na+ [cytosol] + phenylalanine [cytosol]. Phenylalanine Transport by B0At3, encoded by CLTRN and SLC6A18. Closed in the default model.
- citrulline [extracellular] + homoserine [cytosol] => citrulline [cytosol] + homoserine [extracellular]. transport of citrulline and homoserine (cytosol to extracellular), encoded by SLC7A9 and SLC7A6 and SLC3A1. PMID 14770309, 14770310. MetaNetX MNXR105979. Closed in the default model.
- arginine [cytosol] + H+ [extracellular] + methionine [extracellular] => arginine [extracellular] + H+ [cytosol] + methionine [cytosol]. Transport of Methionine by Y+Lat1 Or Y+Lat2 with Symporter of H, encoded by (SLC7A6 and SLC3A2) or (SLC7A7 and SLC3A2). PMID 11546643, 18195088. MetaNetX MNXR101494.
- chloride [extracellular] + methionine [extracellular] + 2 Na+ [extracellular] => chloride [cytosol] + methionine [cytosol] + 2 Na+ [cytosol]. transport of chloride and methionine (cytosol to extracellular), encoded by SLC6A14.
- chloride [extracellular] + methionine [extracellular] + Na+ [extracellular] => chloride [cytosol] + methionine [cytosol] + Na+ [cytosol]. Methionine Transport by B0At3, encoded by CLTRN and SLC6A18. Closed in the default model.
- homoserine [mitochondria] <=> homoserine [cytosol]. Transport of L-Homoserine, Mitochondrial, no gene assigned. MetaNetX MNXR100678.
- putrescine [extracellular] <=> putrescine [cytosol]. Diffusion of Putriscine into the Endothelial Cells, no gene assigned. PMID 9505881, 11564949. Rhea 72135; MetaNetX MNXR103339.
- putrescine [cytosol] <=> putrescine [mitochondria]. transport of putrescine (cytosol to mitochondria), no gene assigned. PMID 1526979. Rhea 72135; MetaNetX MNXR103339.
- chloride [extracellular] + histidine [extracellular] + 2 Na+ [extracellular] => chloride [cytosol] + histidine [cytosol] + 2 Na+ [cytosol]. transport of chloride and histidine (cytosol to extracellular), encoded by SLC6A14.
- chloride [extracellular] + glutamine [extracellular] + 2 Na+ [extracellular] => chloride [cytosol] + glutamine [cytosol] + 2 Na+ [cytosol]. Transport of L-Glutamine by Atb0 Transporter, encoded by SLC6A14. PMID 18195088. MetaNetX MNXR100248.
- cysteine [extracellular] + Na+ [extracellular] => cysteine [cytosol] + Na+ [cytosol]. transport of cysteine (cytosol to extracellular), encoded by SLC6A15 or SLC1A5 or SLC1A4 or SLC38A4 or SLC6A19. PMID 12845534, 10823827, 11452978, 15632147. Rhea 68232; MetaNetX MNXR97028.
- chloride [extracellular] + cysteine [extracellular] + 2 Na+ [extracellular] => chloride [cytosol] + cysteine [cytosol] + 2 Na+ [cytosol]. transport of chloride and cysteine (cytosol to extracellular), encoded by SLC6A14.
- chloride [extracellular] + cysteine [extracellular] + Na+ [extracellular] => chloride [cytosol] + cysteine [cytosol] + Na+ [cytosol]. Cysteine Transport by B0At3, encoded by CLTRN and SLC6A18. Closed in the default model.
- alanine [extracellular] + H+ [extracellular] => alanine [cytosol] + H+ [cytosol]. transport of alanine (cytosol to extracellular), encoded by SLC36A1 or SLC36A4 or SLC36A3 or SLC36A2. PMID 12748860. MetaNetX MNXR151244.
- alanine [extracellular] + Na+ [extracellular] + trans-4-hydroxy-L-proline [cytosol] => alanine [cytosol] + Na+ [cytosol] + trans-4-hydroxy-L-proline [extracellular]. Transport of Hydroxy-Proline, encoded by SLC1A4. PMID 14502423, 17475673. MetaNetX MNXR95021.
- chloride [extracellular] + 2 Na+ [extracellular] + trans-4-hydroxy-L-proline [extracellular] => chloride [cytosol] + 2 Na+ [cytosol] + trans-4-hydroxy-L-proline [cytosol]. transport of trans-4-hydroxy-L-proline (cytosol to extracellular), encoded by CLTRN and SLC6A20. PMID 19657969, 15632147, 18195088, 18400692, 19184091. MetaNetX MNXR95046. Closed in the default model.
- trans-4-hydroxy-L-proline [extracellular] <=> trans-4-hydroxy-L-proline [mitochondria]. Transport of Trans-4-Hydroxy-L-Proline, no gene assigned. MetaNetX MNXR95022.
- alanine [extracellular] + chloride [extracellular] + 2 Na+ [extracellular] => alanine [cytosol] + chloride [cytosol] + 2 Na+ [cytosol]. transport of alanine and chloride (cytosol to extracellular), encoded by SLC6A14.
- alanine [extracellular] + H+ [cytosol] + Na+ [extracellular] => alanine [cytosol] + H+ [extracellular] + Na+ [cytosol]. transport of alanine (cytosol to extracellular), encoded by SLC38A5.
- alanine [extracellular] + chloride [extracellular] + Na+ [extracellular] => alanine [cytosol] + chloride [cytosol] + Na+ [cytosol]. Alanine Transport by B0At3, encoded by CLTRN and SLC6A18. Closed in the default model.
- chloride [extracellular] => chloride [cytosol]. transport of chloride (cytosol to extracellular), encoded by SLC26A7 or SLC26A9. PMID 12811560. Rhea 29825, 29823; MetaNetX MNXR96797. Closed in the default model.
- chloride [extracellular] + Na+ [extracellular] => chloride [cytosol] + Na+ [cytosol]. transport of chloride (cytosol to extracellular), encoded by SLC12A3. Closed in the default model.
- chloride [extracellular] + HCO3- [cytosol] => chloride [cytosol] + HCO3- [extracellular]. transport of chloride (cytosol to extracellular), encoded by SLC4A1 or SLC26A4 or SLC26A3 or SLC4A9 or SLC4A3 or SLC4A2.
- arachidonate [extracellular] + GSH [cytosol] + HCO3- [cytosol] <=> arachidonate [cytosol] + GSH [extracellular] + HCO3- [extracellular]. transport of arachidonate and GSH (cytosol to extracellular), no gene assigned. PMID 11076394, 11076396, 14579113. MetaNetX MNXR106210.
- arachidonate [cytosol] <=> arachidonate [endoplasmic reticulum]. Intracellular Transport, no gene assigned. Rhea 71395; MetaNetX MNXR95918.
- arachidonate [cytosol] + L-carnitine [endoplasmic reticulum] <=> arachidonate [endoplasmic reticulum] + L-carnitine [cytosol]. Utilized Transport, no gene assigned. PMID 17466261. MetaNetX MNXR106317.
- H+ [extracellular] + L-carnitine [cytosol] => H+ [cytosol] + L-carnitine [extracellular]. L-Carnitine Outward Transport (H+ Antiport), encoded by SLC22A4. PMID 12883891. MetaNetX MNXR96910. Closed in the default model.
- L-carnitine [cytosol] <=> L-carnitine [extracellular]. transport of L-carnitine (cytosol to extracellular), encoded by SLC22A4 or SLC22A5. Rhea 35067; MetaNetX MNXR96910.
- L-carnitine [extracellular] + Na+ [extracellular] => L-carnitine [cytosol] + Na+ [cytosol]. transport of L-carnitine (cytosol to extracellular), encoded by SLC22A16 or SLC22A15 or SLC22A5. Rhea 72095; MetaNetX MNXR96911.

Subsystem: Transport reactions